A KEGG organism pathway
Organism: Sphingobacterium sp. B29 (Prokaryotes > Bacteria > Bacteroidota > Sphingobacterium)
Derived from the reference map by orthology, which does not show that the pathway is active here.

Reaction sequence 1
Step 1: Chorismate => 3-[(1-Carboxyvinyl)oxy]benzoate. Chorismate <=> 3-[(1-Carboxyvinyl)oxy]benzoate + H2O (R10666, EC 4.2.1.151). Catalysed by chorismate dehydratase: BV902_19780.
Step 2: 3-[(1-Carboxyvinyl)oxy]benzoate => 6-Amino-6-deoxyfutalosine. S-Adenosyl-L-methionine + 3-[(1-Carboxyvinyl)oxy]benzoate + H2O <=> 6-Amino-6-deoxyfutalosine + L-Methionine + HCO3- (R10667, EC 2.5.1.120). Catalysed by aminodeoxyfutalosine synthase: BV902_19790.
Step 3: 6-Amino-6-deoxyfutalosine => Futalosine. 6-Amino-6-deoxyfutalosine + H2O <=> Futalosine + Ammonia (R10695, EC 3.5.4.40). Catalysed by aminodeoxyfutalosine deaminase: BV902_03660.
Step 4: Futalosine => Dehypoxanthine futalosine. Futalosine + H2O <=> Dehypoxanthine futalosine + Hypoxanthine (R08587, EC 3.2.2.26). Catalysed by futalosine hydrolase: BV902_01150.
Step 5: Dehypoxanthine futalosine => Cyclic dehypoxanthine futalosine. Dehypoxanthine futalosine + S-Adenosyl-L-methionine <=> Cyclic dehypoxanthine futalosine + 5'-Deoxyadenosine + L-Methionine (R08588, EC 1.21.98.1). Catalysed by cyclic dehypoxanthinyl futalosine synthase: BV902_23680.
Step 6: Cyclic dehypoxanthine futalosine => 1,4-Dihydroxy-6-naphthoate. Cyclic dehypoxanthine futalosine <=> 1,4-Dihydroxy-6-naphthoate + Glycerone (R08589, EC 4.1.99.29). Catalysed by 5,8-dihydroxy-2-naphthoate synthase: BV902_01385.

Further reactions
- 1,4-Dihydroxy-2-naphthoyl-CoA => 1,4-Dihydroxy-2-naphthoate. 1,4-Dihydroxy-2-naphthoyl-CoA + H2O <=> 1,4-Dihydroxy-2-naphthoate + CoA (R07262, EC 3.1.2.28). Catalysed by 1,4-dihydroxy-2-naphthoyl-CoA hydrolase: BV902_26580.
- 4-Hydroxybenzoate + all-trans-Polyprenyl diphosphate => 4-Hydroxy-3-polyprenylbenzoate. all-trans-Polyprenyl diphosphate + 4-Hydroxybenzoate <=> 4-Hydroxy-3-polyprenylbenzoate + Diphosphate (R05000, EC 2.5.1.39). Catalysed by 4-hydroxybenzoate polyprenyltransferase: BV902_11210.
- 4-Hydroxy-3-polyprenylbenzoate => 2-Polyprenylphenol. 2-Polyprenylphenol + CO2 <=> 4-Hydroxy-3-polyprenylbenzoate (R04985, EC 4.1.1.98). Catalysed by 4-hydroxy-3-polyprenylbenzoate decarboxylase: BV902_24105; flavin prenyltransferase: BV902_19395.
- Phylloquinone => Phylloquinol. Phylloquinone + NADH + H+ <=> Phylloquinol + NAD+ (R03816, EC 1.6.5.2). Catalysed by NAD(P)H dehydrogenase (quinone): BV902_07145, BV902_17960.
- Menaquinone => Menaquinol. Menaquinone + H+ + NADH <=> Menaquinol + NAD+ (R02964, EC 1.6.5.2). Catalysed by NAD(P)H dehydrogenase (quinone): BV902_07145, BV902_17960.
- 3-(4-Hydroxyphenyl)pyruvate => Homogentisate. 3-(4-Hydroxyphenyl)pyruvate + Oxygen <=> Homogentisate + CO2 (R02521, EC 1.13.11.27). Catalysed by 4-hydroxyphenylpyruvate dioxygenase: BV902_10000.

Name of this pathway: Ubiquinone and other terpenoid-quinone biosynthesis - Sphingobacterium sp. B29
KEGG pathway sphn00130
Class: Metabolism > Metabolism of cofactors and vitamins

Ubiquinone (UQ), also called coenzyme Q, and plastoquinone (PQ) are electron carriers in oxidative phosphorylation and photosynthesis, respectively. The quinoid nucleus of ubiquinone is derived from the shikimate pathway; 4-hydroxybenzoate is directly formed from chorismate in bacteria, while it can be formed from either chorismate or tyrosine in yeast. The following biosynthesis of terpenoid moiety involves reactions of prenylation, decarboxylation, and three hydroxylations alternating with three methylations. The order of these reactions are somewhat different between bacteria and yeast. Phylloquinone (vitamin K1), menaquinone (vitamin K2), and tocopherol (vitamin E) are fat-soluble vitamins. Phylloquinone is a compound present in all photosynthetic plants serving as a cofactor for photosystem I-mediated electron transport. Menaquinone is an obligatory component of the electron-transfer pathway in bacteria.

Modules complete in this genome
- Menaquinone biosynthesis, futalosine pathway (M00930)
